reconC (resendislab/Modeling_Heterogeneity_Cancer_Metabolism_MICOM), a genome-scale metabolic model of Homo sapiens: subsystems with one or two reactions

- 2 acetyl-CoA(4-) <-> coenzyme A(4-) + acetoacetyl-CoA(4-) in the cytoplasm. acetyl-CoA C-acetyltransferase (EC 2.3.1.9), encoded by ACAT2. JLR- reversible form of ACACT1
- 2 acetyl-CoA(4-) -> coenzyme A(4-) + acetoacetyl-CoA(4-) in the mitochondrion. acetyl-CoA C-acetyltransferase, mitochondrial (EC 2.3.1.9), encoded by (HADHA and HADHB) or ACAT1.
Subsystem: Tryptophan metabolism

- fatty acyl-CoA + sn-glycerol 3-phosphate(2-) -> coenzyme A(4-) + 1-lysophosphatidic acid + 2 H+ in the cytoplasm. glycerol-3-phosphate acyltransferase (EC 2.3.1.15), encoded by GPAM or MBOAT2.
- fatty acyl-CoA + 1-lysophosphatidic acid -> coenzyme A(4-) + phosphatidate(2-) + 6 H+ in the cytoplasm. 1-acylglycerol-3-phosphate O-acyltransferase 1 (EC 2.3.1.51), encoded by GPAT4 or AGPAT4 or AGPAT5 or MBOAT2 or AGPAT1 or AGPAT2 or AGPAT3. FULLR corresponds to acyl/R groups in texts. NJ
Subsystem: Triacylglycerol synthesis

- 2 hydrogen peroxide -> dioxygen + 2 H2O in the mitochondrion. catalase (EC 1.11.1.6), encoded by CAT. PMID 1657986, 3755525.
Subsystem: ROS detoxification

- keto-D-fructose 1-phosphate <-> glycerone phosphate(2-) + D-glyceraldehyde in the cytoplasm. D-Fructose 1-phosphate D-glyceraldehyde-3-phosphate-lyase (EC 4.1.2.13), encoded by ALDOA or ALDOB or ALDOC.
- UTP(4-) + D-fructose 6-phosphate(2-) -> H+ + UDP(3-) + keto-D-fructose 1,6-bisphosphate in the cytoplasm. UTP:D-fructose-6-phosphate 1-phosphotransferase EC:2.7.1.11, no gene assigned. PMID 11945275, 4276999.
Subsystem: Fructose and mannose metabolism

- hydrogen peroxide + 2 glutathionate(1-) -> 2 H2O + glutathione disulfide(2-) in the cytoplasm. glutathione peroxidase (EC 1.11.1.9), encoded by GPX1 or GPX2 or GPX4 or PRDX1 or PRDX2. PMID 15802613, 17015272, 17015273.
- NAD(1-) + 2 glutathionate(1-) <-> H+ + NADH(2-) + glutathione disulfide(2-) in the cytoplasm. glutathione:NAD+ oxidoreductase Glutamate metabolism EC:1.8.1.7, encoded by GSR. PMID 10781871, 12821209, 237878, 31912, 4380255, 8981046, 9621574. IT - fixed proton
Subsystem: Glutathione metabolism

- dioxygen + H+ + NADPH(4-) -> hydrogen peroxide + NADP(3-) in the cytoplasm. Hydrogen peroxide synthesis (NADPH dependent) (EC 1.6.3.1), encoded by DUOX2 or DUOX1. PMID 15677770, 15972824. SAB lumped reaction--first O2 goes to superoxide radical, then dismutes to H2O2
Subsystem: Tyrosine metabolism

- coenzyme A(4-) + ATP(4-) + mesaconate(2-) <-> ADP(3-) + phosphate + mesaconyl-CoA in the mitochondrion. mesaconate--CoA ligase (ADP-forming), mitochondrial (EC 6.2.1.5), no gene assigned. PMID 13783048.
- coenzyme A(4-) + GTP(4-) + mesaconate(2-) <-> phosphate + GDP(3-) + mesaconyl-CoA in the mitochondrion. mesaconate--CoA ligase (GDP-forming) (EC 6.2.1.4), no gene assigned. PMID 13783048.
Subsystem: C5-branched dibasic acid metabolism

- dioxygen + 5,6,7,8-tetrahydrobiopterin + L-phenylalanine -> L-tyrosine + 4a-hydroxytetrahydrobiopterin in the cytoplasm. L-Phenylalanine,tetrahydrobiopterin:oxygen oxidoreductase (4-hydroxylating) (EC 1.14.16.1), encoded by PAH. PMID 10727395, 9450897. SAB unlumped form of PHETHPTOX according to PMID 10727395
Subsystem: Phenylalanine metabolism

- H2O + acryloyl-CoA(4-) -> 3-hydroxypropanoyl-CoA(4-) in the mitochondrion. Propenoyl-CoA hydrolase (m) (EC 4.2.1.17), encoded by ECHS1 or EHHADH or (HADHA and HADHB) or AUH. PMID 8824301. SAB made up name because name in KEGG seemed wrong. in vitro assay
Subsystem: beta-Alanine metabolism

- cholesta-5,7-dien-3beta-ol <-> Previtamin D3 in the cytoplasm. Previtamin D3 formation, no gene assigned. PMID 6281884. This reaction takes place in skin and needs UV 290-305. based on Vitamins, G.F.M. Ball,2004, Blackwell publishing, 1st ed (book) pg.194 IT
- Previtamin D3 <-> calciol in the cytoplasm. Vitamin D3 formation, no gene assigned. PMID 8392061. This reaction takes place in skin and needs body temperature based on Vitamins, G.F.M. Ball,2004, Blackwell publishing, 1st ed (book) pg.194 IT
Subsystem: Vitamin D metabolism

- 4a-hydroxytetrahydrobiopterin -> H2O + 6,7-dihydrobiopterin in the cytoplasm. Tetrahydrobiopterin-4a-carbinolamine dehydratase (EC 4.2.1.96), encoded by PCBD1. PMID 10727395. SAB based on PMID 10727395
- dioxygen + 5,6,7,8-tetrahydrobiopterin + L-phenylalanine <-> H2O + 6,7-dihydrobiopterin + L-tyrosine in the cytoplasm. L-Phenylalanine,tetrahydrobiopterin:oxygen oxidoreductase (4-hydroxylating) Phenylalanine, tyrosine and tryptophan biosynthesis EC:1.14.16.1, encoded by PAH. PMID 3298976, 4074362.
Subsystem: Tetrahydrobiopterin metabolism

- H2O + thiamine(1+) monophosphate(2-) -> phosphate + thiamine(1+) in the cytoplasm. thiamin phosphatase (EC 3.1.3.2), no gene assigned. PMID 11997266, 8522961. EC 3.1.3.- NCD
Subsystem: Thiamine metabolism

- H2O + L-asparagine -> ammonium + L-aspartate(1-) in the cytoplasm. L-Asparagine amidohydrolase Alanine and aspartate metabolism / Cyanoamino acid metabolism / Nitrogen metabolism EC:3.5.1.1 EC:3.5.1.38, encoded by ASPG. PMID 4311065, 4894450.
Subsystem: Alanine and aspartate metabolism

- ammonium + ATP(4-) + 5'-xanthylate(2-) -> 2 H+ + AMP(2-) + diphosphate(3-) + GMP(2-) in the cytoplasm. Xanthosine-5-phosphate:ammonia ligase (AMP-forming) Purine metabolism EC:6.3.4.1, encoded by GMPS. PMID 6260205, 6698284, 7559506, 7706277, 8089153.
Subsystem: Bile acid synthesis

- dioxygen + pyridoxine -> hydrogen peroxide + pyridoxal in the cytoplasm. Pyridoxine:oxygen oxidoreductase (deaminating) Vitamin B6 metabolism EC:1.1.3.12, encoded by PNPO. PMID 6088736, 9601034.
Subsystem: Vitamin B6 metabolism

- H2O + 3-hydroxypropanoyl-CoA(4-) -> H+ + coenzyme A(4-) + 3-hydroxypropionate in the mitochondrion. 3-hydroxyisobutyryl-CoA hydrolase beta-Alanine metabolism / Propanoate metabolism EC:3.1.2.4, encoded by HIBCH. PMID 10989434, 8188708, 8824301.
Subsystem: CoA synthesis

- H+ + NADH(2-) + FAD <-> NAD(1-) + FADH2(2-) in the cytoplasm. RE3347 (EC 1.5.1.29), no gene assigned. PMID 10620517.
Subsystem: Vitamin B2 metabolism